KBase model GCF_000236705.1: Porphyrin and chlorophyll metabolism
Organism: Owenweeksia hongkongensis DSM 17368
23 reactions and 12 genes.
The model file names no subsystems; reactions are grouped by the subsystem or pathway that their identifiers have in BiGG, VMH, KEGG or MetaCyc, so a group may be only a fragment of its pathway.

1. Uroporphyrinogen I carboxy-lyase, EC 4.1.1.37
   4 H+ + UroporphyrinogenI <=> 4 CO2 + CoproporphyrinogenI  (cytosol)
   Genes: OWEHO_RS07570

2. 5-aminolevulinate hydro-lyase (adding 5-aminolevulinate and cyclizing; porphobilinogen-forming), EC 4.2.1.24
   2 5-Aminolevulinate => 2 H2O + H+ + Porphobilinogen  (cytosol)
   Genes: OWEHO_RS07580

3. porphobilinogen:(4-[2-carboxyethyl]-3-[carboxymethyl]pyrrol-2-yl)methyltransferase (hydrolysing), EC 2.5.1.61, 4.3.1.8
   H2O + 4 Porphobilinogen => 4 NH3 + Hydroxymethylbilane  (cytosol)
   Genes: OWEHO_RS07560

4. Hydroxymethylbilane hydro-lyase(cyclizing), EC 4.2.1.75
   Hydroxymethylbilane => H2O + UroporphyrinogenIII  (cytosol)

5. Uroporphyrinogen-III carboxy-lyase, EC 4.1.1.37
   4 H+ + UroporphyrinogenIII <=> 4 CO2 + CoproporphyrinogenIII  (cytosol)
   Genes: OWEHO_RS07570

6. coproporphyrinogen-III:S-adenosyl-L-methionine oxidoreductase(decarboxylating), EC 1.3.98.3, 1.3.99.22
   2 S-Adenosyl-L-methionine + CoproporphyrinogenIII <=> 2 CO2 + 2 L-Methionine + ProtoporphyrinogenIX + 2 5'-Deoxyadenosine  (cytosol)
   Genes: OWEHO_RS10325

7. Coproporphyrinogen:oxygen oxidoreductase(decarboxylating), EC 1.3.3.3
   O2 + 2 H+ + CoproporphyrinogenIII <=> 2 H2O + 2 CO2 + ProtoporphyrinogenIX  (cytosol)
   Genes: OWEHO_RS07575

8. Protoporphyrinogen-IX:oxygen oxidoreductase, EC 1.3.3.4
   3 O2 + 2 ProtoporphyrinogenIX => 6 H2O + 2 Protoporphyrin  (cytosol)

9. protoheme ferro-lyase (protoporphyrin-forming), EC 4.99.1.1
   Protoporphyrin + Fe2+ <=> Heme + 2 H+  (cytosol)
   Genes: OWEHO_RS07545

10. protoheme IX farnesyltransferase, EC 2.5.1.-
   H2O + Heme + Farnesyldiphosphate <=> PPi + H+ + hemeO  (cytosol)
   Genes: OWEHO_RS09400

11. S-Adenosyl-L-methionine:uroporphyrin-III C-methyltransferase, EC 2.1.1.107
   2 S-Adenosyl-L-methionine + UroporphyrinogenIII => 2 S-Adenosyl-homocysteine + H+ + Precorrin 2  (cytosol)

12. S-Adenosyl-L-methionine:uroporphyrin-III C-methyltransferase, EC 1.3.1.76
   NAD + Precorrin 2 => NADH + 2 H+ + Sirohydrochlorin  (cytosol)

13. S-Adenosyl-L-methionine:uroporphyrin-III C-methyltransferase, EC 4.99.1.4
   Sirohydrochlorin + Fe2+ => 2 H+ + Siroheme  (cytosol)

14. (S)-4-Amino-5-oxopentanoate 4,5-aminomutase, EC 5.4.3.8
   5-Aminolevulinate <=> L-Glutamate1-semialdehyde  (cytosol)
   Genes: OWEHO_RS07590

15. L-glutamate-semialdehyde: NADP+ oxidoreductase(L-glutamyl-tRNA(Glu)-forming), EC 1.2.1.70
   NADPH + H+ + L-Glutamyl-tRNA-Glu <=> NADP + L-Glutamate1-semialdehyde + tRNA-Glu  (cytosol)
   Genes: OWEHO_RS07555

16. L-Glutamate:tRNA(Glu) ligase (AMP-forming), EC 6.1.1.17, 6.1.1.24
   ATP + L-Glutamate + tRNA-Glu => PPi + AMP + H+ + L-Glutamyl-tRNA-Glu  (cytosol)
   Genes: OWEHO_RS11555

17. Fe(II):oxygen oxidoreductase, EC 1.16.3.1
   O2 + 4 H+ + 4 Fe2+ <=> 2 H2O + 4 fe3  (cytosol)
   Genes: OWEHO_RS11425

18. Nicotinate-nucleotide:dimethylbenzimidazole phospho-D-ribosyltransferase, EC 2.4.2.21
   Nicotinate ribonucleotide + Dimethylbenzimidazole <=> H+ + Niacin + alpha-Ribazole 5'-phosphate  (cytosol)
   Genes: OWEHO_RS03015

19. alpha-ribazole 5-phosphate phosphatase, EC 3.1.3.73
   H2O + alpha-Ribazole 5'-phosphate => Phosphate + alpha-Ribazole  (cytosol)

20. Adenosylcobalamin 5'-phosphate synthase, EC 2.7.8.26
   alpha-Ribazole + Adenosylcobinamide-GDP => H+ + GMP + Calomide  (cytosol)

21. ATP:cobinamide Cobeta-adenosyltransferase, EC 2.5.1.17
   ATP + H+ + Cobinamide => Triphosphate + Adenosyl cobinamide  (cytosol)

22. Adenosyl cobinamide kinase, EC 2.7.1.156
   ATP + Adenosyl cobinamide => ADP + H+ + Adenosyl cobinamide phosphate  (cytosol)

23. Adenosyl cobinamide phosphate guanyltransferase, EC 2.7.7.62
   GTP + Adenosyl cobinamide phosphate => PPi + H+ + Adenosylcobinamide-GDP  (cytosol)